Pathway: Nitrogen cycle - Mycolicibacterium diernhoferi
KEGG pathway mdf01310
Organism: Mycolicibacterium diernhoferi (Prokaryotes > Bacteria > Actinomycetota > Mycolicibacterium)
Projected from a reference pathway through KEGG orthologs, so not all of it need apply to this organism.
Class: Pathway map

Dissimilatory nitrate reduction, nitrate => ammonia (module M00530, complete in this genome):
1) Nitrate => Nitrite. Nitrite + Acceptor + H2O <=> Nitrate + Reduced acceptor (R00798, EC 1.7.99.-). Catalysed by nitrate reductase / nitrite oxidoreductase, alpha subunit: K0O62_09975; nitrate reductase / nitrite oxidoreductase, beta subunit: narH (K0O62_09980); nitrate reductase gamma subunit: narI (K0O62_09990). Alternatively: Nitrate + Hydroquinone <=> Nitrite + Quinone + H2O (R09497, EC 1.7.5.1). Catalysed by nitrate reductase / nitrite oxidoreductase, alpha subunit: K0O62_09975; nitrate reductase / nitrite oxidoreductase, beta subunit: narH; nitrate reductase gamma subunit: narI.
2) Nitrite => Ammonia. Ammonia + 3 NAD+ + 2 H2O <=> Nitrite + 3 NADH + 3 H+ (R00787, EC 1.7.1.15). Catalysed by nitrite reductase (NADH) large subunit: nirB (K0O62_02100); nitrite reductase (NADH) small subunit: nirD (K0O62_02105).

Further reactions:
  Nitric oxide => Nitrous oxide. 2 Nitric oxide + 2 Ferrocytochrome c + 2 H+ <=> Nitrous oxide + 2 Ferricytochrome c + H2O (R00294, EC 1.7.2.5). Catalysed by nitric oxide reductase subunit B: K0O62_03140.

Modules complete in this genome:
  Dissimilatory nitrate reduction, nitrate => ammonia (M00530)
